One subsystem of 873533.3 (emmamglass/ProbioticsAndWomensHealth), a genome-scale metabolic model of Hoylesella oralis ATCC 33269: 3 reactions and 2 genes.
The model file names no subsystems; reactions are grouped by the subsystem or pathway that their identifiers have in BiGG, VMH, KEGG or MetaCyc, so a group may be only a fragment of its pathway.
The model names genes by KEGG entries, such as fnu:FN1424. These are probably homologs, not this organism's own genes.

1. Acyl-Coa Oxidase, EC 1.3.3.6
   Hexanoyl-CoA + O2 → (2E)-Hexenoyl-CoA + H2O2  (cytosol)
   Genes: fnu:FN1424 or laj:A0128_11770

2. Acyl-Coa Oxidase, EC 1.3.3.6
   Myristoyl-CoA + O2 → (2E)-Tetradecenoyl-CoA + H2O2  (cytosol)
   Genes: laj:A0128_11770

3. Acyl-Coa Oxidase, EC 1.3.3.6
   O2 + Palmitoyl-CoA → (2E)-Hexadecenoyl-CoA + H2O2  (cytosol)
   Genes: laj:A0128_11770

Subsystem: fatty acid beta-oxidation II (peroxisome)